# Cardiolipin Biosynthesis CL(18:1(11Z)/18:1(11Z)/18:1(11Z)/20:1(11Z)) (SMP0099553, PW100576)

Organism: Drosophila melanogaster
Category: Metabolite Pathway / Metabolic

## Description
Cardiolipin (CL) is an important component of the inner mitochondrial membrane where it constitutes about 20% of the total lipid composition. It is essential for the optimal function of numerous enzymes that are involved in mitochondrial energy metabolism (Wikipedia). Cardiolipin biosynthesis occurs mainly in the mitochondria, but there also exists an alternative synthesis route for CDP-diacylglycerol that takes place in the endoplasmic reticulum. This second route may supplement this pathway. All membrane-localized enzymes are coloured dark green in the image. First, dihydroxyacetone phosphate (or glycerone phosphate) from glycolysis is used by the cytosolic enzyme glycerol-3-phosphate dehydrogenase [NAD(+)] to synthesize sn-glycerol 3-phosphate. Second, the mitochondrial outer membrane enzyme glycerol-3-phosphate acyltransferase esterifies an acyl-group to the sn-1 position of sn-glycerol 3-phosphate to form 1-acyl-sn-glycerol 3-phosphate (lysophosphatidic acid or LPA). Third, the enzyme 1-acyl-sn-glycerol-3-phosphate acyltransferase converts LPA into phosphatidic acid (PA or 1,2-diacyl-sn-glycerol 3-phosphate) by esterifying an acyl-group to the sn-2 position of the glycerol backbone. PA is then transferred to the inner mitochondrial membrane to continue cardiolipin synthesis. Fourth, magnesium-dependent phosphatidate cytidylyltransferase catalyzes the conversion of PA into CDP-diacylglycerol. Fifth, CDP-diacylglycerol--glycerol-3-phosphate 3-phosphatidyltransferase synthesizes phosphatidylglycerophosphate (PGP). Sixth, phosphatidylglycerophosphatase and protein-tyrosine phosphatase dephosphorylates PGP to form phosphatidylglycerol (PG). Last, cardiolipin synthase catalyzes the synthesis of cardiolipin by transferring a phosphatidyl group from a second CDP-diacylglycerol to PG. It requires a divalent metal cation cofactor.

## Reactions and transport
1. NADH + Dihydroxyacetone phosphate + Hydrogen Ion => NAD + Glycerol 3-phosphate; catalysed by Glycerol-3-phosphate dehydrogenase [NAD(+)], cytoplasmic (Gpdh)
2. Glycerol 3-phosphate + cis-Vaccenoyl-CoA => Coenzyme A + LPA(18:1(11Z)/0:0); catalysed by BcDNA.GH07066 (mino)
3. LPA(18:1(11Z)/0:0) + cis-Vaccenoyl-CoA => Coenzyme A + PA(18:1(11Z)/18:1(11Z)); catalysed by 1-acyl-sn-glycerol-3-phosphate acyltransferase (Agpat1)
4. Transport: PA(18:1(11Z)/18:1(11Z)) [Mitochondrial Outer Membrane] => PA(18:1(11Z)/18:1(11Z)) [Mitochondrial Inner Membrane]
5. Cytidine triphosphate + PA(18:1(11Z)/18:1(11Z)) => Pyrophosphate + CDP-DG(18:1(11Z)/18:1(11Z)); catalysed by Phosphatidate cytidylyltransferase (CdsA-RA); EC 2.7.7.41
6. CDP-DG(18:1(11Z)/18:1(11Z)) + Glycerol 3-phosphate => Cytidine monophosphate + PGP(18:1(11Z)/18:1(11Z)); catalysed by CDP-diacylglycerol--glycerol-3-phosphate 3-phosphatidyltransferase (PL D); EC 2.7.8.5
7. Water + PGP(18:1(11Z)/18:1(11Z)) => Phosphate + PG(18:1(11Z)/18:1(11Z)); catalysed by Phosphatidylglycerophosphatase and protein-tyrosine phosphatase 1 (PTPMT1)
8. CDP-DG(18:1(11Z)/20:1(11Z)) + PG(18:1(11Z)/18:1(11Z)) => Cytidine monophosphate + CL(18:1(11Z)/18:1(11Z)/18:1(11Z)/20:1(11Z)); catalysed by Probable cardiolipin synthase (CMP-forming) (CLS)

## Linked pathways
Glycolysis via Dihydroxyacetone phosphate

## Proteins
Phosphatidate cytidylyltransferase (CdsA-RA, B6IDT4); BcDNA.GH07066 (mino, Q9Y137); 1-acyl-sn-glycerol-3-phosphate acyltransferase (Agpat1, Q9VYJ4); Glycerol-3-phosphate dehydrogenase [NAD(+)], cytoplasmic (Gpdh, Q9VML0); CDP-diacylglycerol--glycerol-3-phosphate 3-phosphatidyltransferase (PL D, Q9VE36); Phosphatidylglycerophosphatase and protein-tyrosine phosphatase 1 (PTPMT1, Q9VCI6); Probable cardiolipin synthase (CMP-forming) (CLS, Q9VBN4)

## Metabolites
CDP-DG(18:1(11Z)/18:1(11Z)); CDP-DG(18:1(11Z)/20:1(11Z)); CL(18:1(11Z)/18:1(11Z)/18:1(11Z)/20:1(11Z)); Coenzyme A; Cytidine monophosphate; Cytidine triphosphate; Dihydroxyacetone phosphate; Glycerol 3-phosphate; Hydrogen Ion; LPA(18:1(11Z)/0:0); NAD; NADH; PA(18:1(11Z)/18:1(11Z)); PG(18:1(11Z)/18:1(11Z)); PGP(18:1(11Z)/18:1(11Z)); Phosphate; Pyrophosphate; Water; cis-Vaccenoyl-CoA

## References
PMID 21676256, PMID 22409430, PMID 21985965, PMID 10731132, PMID 12537568, PMID 12537572